Lysine metabolism in Lactobacillus crispatus 125-2-CHN
Subsystem of AGORA 1.03 Lactobacillus crispatus 125-2-CHN, a genome-scale metabolic model of Lactobacillus crispatus 125-2-CHN. It holds 8 reactions and 9 genes.

1. Acetyl-L,L-diaminopimelate aminotransferase (ACEDIPIT)
   2-Oxoglutarate + N6-Acetyl-LL-2,6-diaminoheptanedioate <=> N Acetyl L 2 amino 6 oxopimelate + L-glutamate(1-)  (cytosol)
   Genes: 575595.3.peg.1048 or 575595.3.peg.168 or 575595.3.peg.2049

2. 6-Amino-2-oxohexanoate cyclation (AOXHEXCYCL)
   6-amino-2-oxohexanoic acid <=> 1-piperideine-2-carboxylate + H2O  (cytosol)

3. N-acetyl-L,L-diaminopimelate deacetylase irreversible (DAPDAi)
   H2O + N6-Acetyl-LL-2,6-diaminoheptanedioate => LL-2,6-Diaminoheptanedioate + acetate  (cytosol)
   Genes: 575595.3.peg.1045 or 575595.3.peg.779

4. diaminopimelate epimerase (DAPE), EC 5.1.1.7
   LL-2,6-Diaminoheptanedioate <=> meso-2,6-Diaminoheptanedioate  (cytosol)
   Genes: 575595.3.peg.1041

5. diaminopimelate decarboxylase (DAPDC), EC 4.1.1.20
   meso-2,6-Diaminoheptanedioate + H+ => CO2 + L-lysinium(1+)  (cytosol)
   Genes: 575595.3.peg.1043

6. dihydrodipicolinate synthase (DHDPS)
   L-Aspartate 4-semialdehyde + pyruvate => 2,3-Dihydrodipicolinate + 2 H2O + H+  (cytosol)
   Genes: 575595.3.peg.1046

7. dihydrodipicolinate reductase (NADPH) (DHDPRy), EC 1.3.1.26
   2,3-Dihydrodipicolinate + H+ + NADPH => NADP+ + 2,3,4,5-Tetrahydrodipicolinate  (cytosol)
   Genes: 575595.3.peg.1047

8. L-2-Amino-6-oxopimelate conversion to 2,3,4,5-Tetrahydrodipicolinate (spontaneous) (L2A6ODs)
   L-2-Amino-6-oxopimelate => H2O + H+ + 2,3,4,5-Tetrahydrodipicolinate  (cytosol)